A KEGG organism pathway
Organism: Arthrobacter sp. TES (Prokaryotes > Bacteria > Actinomycetota > Arthrobacter)
Genes are placed on KEGG's reference pathway by orthology. The organism may not use every step.
Only part of this genome's gene assignments is listed here.

Reaction sequence 1 (genes listed for only part of it)
Step 1: Pyruvate => (S)-2-Acetolactate. (S)-2-Acetolactate + CO2 <=> 2 Pyruvate (R00226, EC 2.2.1.6). Catalysed by acetolactate synthase I/III small subunit: ilvN (IG195_15445).
Step 2: (S)-2-Acetolactate <=> 3-Hydroxy-3-methyl-2-oxobutanoic acid (R05071, EC 1.1.1.86). Catalysed by ketol-acid reductoisomerase: ilvC (IG195_15450).
Step 3: 3-Hydroxy-3-methyl-2-oxobutanoic acid => (R)-2,3-Dihydroxy-3-methylbutanoate. (R)-2,3-Dihydroxy-3-methylbutanoate + NADP+ <=> 3-Hydroxy-3-methyl-2-oxobutanoic acid + NADPH + H+ (R04440, EC 1.1.1.86). Catalysed by ketol-acid reductoisomerase: ilvC.
* Alternative to steps 2-3: (S)-2-Acetolactate => (R)-2,3-Dihydroxy-3-methylbutanoate. (R)-2,3-Dihydroxy-3-methylbutanoate + NADP+ <=> (S)-2-Acetolactate + NADPH + H+ (R04439, EC 1.1.1.86). Catalysed by ketol-acid reductoisomerase: ilvC.
Step 4: (R)-2,3-Dihydroxy-3-methylbutanoate => 3-Methyl-2-oxobutanoic acid. (R)-2,3-Dihydroxy-3-methylbutanoate <=> 3-Methyl-2-oxobutanoic acid + H2O (R04441, EC 4.2.1.9). Catalysed by dihydroxy-acid dehydratase: ilvD (IG195_05260), ilvD (IG195_15435).
Step 5: 3-Methyl-2-oxobutanoic acid <=> L-Valine. Reaction R01214.
Step 6: New starting compound: 2-Oxobutanoate => (S)-2-Aceto-2-hydroxybutanoate. Pyruvate + 2-Oxobutanoate <=> (S)-2-Aceto-2-hydroxybutanoate + CO2 (R08648, EC 2.2.1.6). Catalysed by acetolactate synthase I/III small subunit: ilvN.
Step 7: (S)-2-Aceto-2-hydroxybutanoate <=> (R)-3-Hydroxy-3-methyl-2-oxopentanoate (R05069, EC 1.1.1.86). Catalysed by ketol-acid reductoisomerase: ilvC.
Step 8: (R)-3-Hydroxy-3-methyl-2-oxopentanoate => (R)-2,3-Dihydroxy-3-methylpentanoate. (R)-2,3-Dihydroxy-3-methylpentanoate + NADP+ <=> (R)-3-Hydroxy-3-methyl-2-oxopentanoate + NADPH + H+ (R05068, EC 1.1.1.86). Catalysed by ketol-acid reductoisomerase: ilvC.
Step 9: (R)-2,3-Dihydroxy-3-methylpentanoate => (S)-3-Methyl-2-oxopentanoic acid. (R)-2,3-Dihydroxy-3-methylpentanoate <=> (S)-3-Methyl-2-oxopentanoic acid + H2O (R05070, EC 4.2.1.9). Catalysed by dihydroxy-acid dehydratase: ilvD.
Step 10: (S)-3-Methyl-2-oxopentanoic acid <=> L-Isoleucine. Reaction R02199.

Reaction sequence 2 (genes listed for only part of it)
Step 1: Oxaloacetate + Acetyl-CoA => Citrate. Citrate + CoA <=> Acetyl-CoA + H2O + Oxaloacetate (R00351, EC 2.3.3.1). Catalysed by citrate synthase: IG195_14080.
Step 2: Citrate => Isocitrate. Citrate <=> cis-Aconitate + H2O (R01325, EC 4.2.1.3). Catalysed by aconitate hydratase A / 2-methylisocitrate dehydratase: acnA (IG195_19170). Then: Isocitrate <=> cis-Aconitate + H2O (R01900, EC 4.2.1.3). Catalysed by aconitate hydratase A / 2-methylisocitrate dehydratase: acnA. Alternatively: Citrate <=> Isocitrate (R01324, EC 4.2.1.3). Catalysed by aconitate hydratase A / 2-methylisocitrate dehydratase: acnA.
Step 3: Isocitrate => 2-Oxoglutarate. Reaction R01899 then R00268 or R00267 or R00709.

Reaction sequence 3 (genes listed for only part of it)
Step 1: L-Glutamate => N-Acetyl-L-glutamate. Acetyl-CoA + L-Glutamate <=> CoA + N-Acetyl-L-glutamate (R00259, EC 2.3.1.1). Catalysed by N-acetylglutamate synthase: IG195_16675.
Step 2: N-Acetyl-L-glutamate => N-Acetyl-L-glutamate 5-phosphate. ATP + N-Acetyl-L-glutamate <=> ADP + N-Acetyl-L-glutamate 5-phosphate (R02649, EC 2.7.2.8). Catalysed by acetylglutamate kinase: argB (IG195_00745).
Step 3: N-Acetyl-L-glutamate 5-phosphate => N-Acetyl-L-glutamate 5-semialdehyde. Reaction R03443.
Step 4: N-Acetyl-L-glutamate 5-semialdehyde => N-Acetylornithine. Reaction R02283.
Step 5: N-Acetylornithine => L-Ornithine. N-Acetylornithine + H2O <=> Acetate + L-Ornithine (R00669, EC 3.5.1.16). Catalysed by acetylornithine deacetylase: IG195_05635.

Reaction sequence 4 (genes listed for only part of it)
Step 1: 3-Methyl-2-oxobutanoic acid + Acetyl-CoA => alpha-Isopropylmalate. alpha-Isopropylmalate + CoA <=> Acetyl-CoA + 3-Methyl-2-oxobutanoic acid + H2O (R01213, EC 2.3.3.13). Catalysed by 2-isopropylmalate synthase: leuA (IG195_16970).
Step 2: alpha-Isopropylmalate => (2R,3S)-3-Isopropylmalate. alpha-Isopropylmalate <=> 2-Isopropylmaleate + H2O (R03968, EC 4.2.1.33). Catalysed by 3-isopropylmalate/(R)-2-methylmalate dehydratase large subunit: leuC (IG195_15555); 3-isopropylmalate/(R)-2-methylmalate dehydratase small subunit: leuD (IG195_15560). Then: (2R,3S)-3-Isopropylmalate <=> 2-Isopropylmaleate + H2O (R04001, EC 4.2.1.33). Catalysed by 3-isopropylmalate/(R)-2-methylmalate dehydratase large subunit: leuC; 3-isopropylmalate/(R)-2-methylmalate dehydratase small subunit: leuD.
Step 3: (2R,3S)-3-Isopropylmalate => 4-Methyl-2-oxopentanoate. Reaction R04426 then R01652.

Further reactions
* (R)-2-Methylmalate => 2-Methylmaleate. (R)-2-Methylmalate <=> 2-Methylmaleate + H2O (R03896, EC 4.2.1.35). Catalysed by 3-isopropylmalate/(R)-2-methylmalate dehydratase large subunit: leuC; 3-isopropylmalate/(R)-2-methylmalate dehydratase small subunit: leuD.
* 2-Methylmaleate => D-erythro-3-Methylmalate. 2-Methylmaleate + H2O <=> D-erythro-3-Methylmalate (R03898, EC 4.2.1.35). Catalysed by 3-isopropylmalate/(R)-2-methylmalate dehydratase large subunit: leuC; 3-isopropylmalate/(R)-2-methylmalate dehydratase small subunit: leuD.
* L-Aspartate => 4-Phospho-L-aspartate. ATP + L-Aspartate <=> ADP + 4-Phospho-L-aspartate (R00480, EC 2.7.2.4). Catalysed by aspartate kinase: IG195_05045.
* 4-Phospho-L-aspartate => L-Aspartate 4-semialdehyde. L-Aspartate 4-semialdehyde + Orthophosphate + NADP+ <=> 4-Phospho-L-aspartate + NADPH + H+ (R02291, EC 1.2.1.11). Catalysed by aspartate-semialdehyde dehydrogenase: asd (IG195_13075).
* 2-Oxoglutarate <=> L-Glutamate. L-Alanine + 2-Oxoglutarate <=> Pyruvate + L-Glutamate (R00258, EC 2.6.1.2). Catalysed by alanine-synthesizing transaminase: IG195_10565, IG195_13920.
* Links 2-Oxoglutarate + L-Phenylalanine and L-Glutamate + Phenylpyruvate. L-Phenylalanine + 2-Oxoglutarate <=> Phenylpyruvate + L-Glutamate (R00694, EC 2.6.1.1). Catalysed by aspartate aminotransferase: IG195_13195.
* Links 2-Oxoglutarate + L-Tyrosine and L-Glutamate + 3-(4-Hydroxyphenyl)pyruvate. L-Tyrosine + 2-Oxoglutarate <=> 3-(4-Hydroxyphenyl)pyruvate + L-Glutamate (R00734, EC 2.6.1.1). Catalysed by aspartate aminotransferase: IG195_13195.
* 2-Oxoglutarate => Succinyl-CoA. 2-Oxoglutarate + CoA + NAD+ <=> Succinyl-CoA + CO2 + NADH + H+ (R08549, EC 1.2.1.105). Catalysed by dihydrolipoyl dehydrogenase: lpdA (IG195_00110).
* 2-Oxoadipate => Glutaryl-CoA. 2-Oxoadipate + CoA + NAD+ <=> Glutaryl-CoA + CO2 + NADH + H+ (R01933, EC 1.2.1.-). Catalysed by dihydrolipoyl dehydrogenase: lpdA.
* Pyruvate => Acetyl-CoA. Pyruvate + CoA + NAD+ <=> Acetyl-CoA + CO2 + NADH + H+ (R00209, EC 1.2.1.104). Catalysed by pyruvate dehydrogenase E1 component subunit alpha: pdhA (IG195_18550); pyruvate dehydrogenase E1 component: IG195_18300; dihydrolipoyl dehydrogenase: lpdA; pyruvate dehydrogenase E2 component (dihydrolipoyllysine-residue acetyltransferase): sucB (IG195_00115).
* 3-Methyl-2-oxobutanoic acid => 2-Methylpropanoyl-CoA. 3-Methyl-2-oxobutanoic acid + CoA + NAD+ <=> 2-Methylpropanoyl-CoA + CO2 + NADH + H+ (R01210, EC 1.2.1.25). Catalysed by 2-oxoisovalerate dehydrogenase E1 component subunit alpha: pdhA (IG195_01255), pdhA (IG195_12485); dihydrolipoyl dehydrogenase: lpdA; 2-oxoisovalerate dehydrogenase E2 component (dihydrolipoyl transacylase): IG195_12495.
* (S)-3-Methyl-2-oxopentanoic acid => (S)-2-Methylbutanoyl-CoA. (S)-3-Methyl-2-oxopentanoic acid + CoA + NAD+ <=> (S)-2-Methylbutanoyl-CoA + CO2 + NADH + H+ (R03171, EC 1.2.1.25). Catalysed by 2-oxoisovalerate dehydrogenase E1 component subunit alpha: pdhA; dihydrolipoyl dehydrogenase: lpdA; 2-oxoisovalerate dehydrogenase E2 component (dihydrolipoyl transacylase): IG195_12495.
* Oxaloacetate <=> L-Aspartate. L-Aspartate + 2-Oxoglutarate <=> Oxaloacetate + L-Glutamate (R00355, EC 2.6.1.1). Catalysed by aspartate aminotransferase: IG195_13195.
* alpha-Isopropylmalate => (2R,3S)-3-Isopropylmalate. (2R,3S)-3-Isopropylmalate <=> alpha-Isopropylmalate (R10170, EC 4.2.1.33). Catalysed by 3-isopropylmalate/(R)-2-methylmalate dehydratase large subunit: leuC; 3-isopropylmalate/(R)-2-methylmalate dehydratase small subunit: leuD.
* 4-Methyl-2-oxopentanoate => 3-Methylbutanoyl-CoA. 4-Methyl-2-oxopentanoate + CoA + NAD+ <=> 3-Methylbutanoyl-CoA + CO2 + NADH + H+ (R01651, EC 1.2.1.25). Catalysed by 2-oxoisovalerate dehydrogenase E1 component subunit alpha: pdhA; dihydrolipoyl dehydrogenase: lpdA; 2-oxoisovalerate dehydrogenase E2 component (dihydrolipoyl transacylase): IG195_12495.
* 2-(2'-Methylthio)ethylmalic acid <=> 3-(2'-Methylthio)ethylmalic acid (R08620, EC 4.2.1.170). Catalysed by 3-isopropylmalate/(R)-2-methylmalate dehydratase large subunit: leuC.
* 2-(3'-Methylthio)propylmalic acid <=> 3-(3'-Methylthio)propylmalic acid (R08624, EC 4.2.1.170). Catalysed by 3-isopropylmalate/(R)-2-methylmalate dehydratase large subunit: leuC.
* 2-(4'-Methylthio)butylmalic acid <=> 3-(4'-Methylthio)butylmalic acid (R08628, EC 4.2.1.170). Catalysed by 3-isopropylmalate/(R)-2-methylmalate dehydratase large subunit: leuC.
* 2-(5'-Methylthio)pentylmalic acid <=> 3-(5'-Methylthio)pentylmalic acid (R08634, EC 4.2.1.170). Catalysed by 3-isopropylmalate/(R)-2-methylmalate dehydratase large subunit: leuC.
* 2-(6'-Methylthio)hexylmalic acid <=> 3-(6'-Methylthio)hexylmalic acid (R08641, EC 4.2.1.170). Catalysed by 3-isopropylmalate/(R)-2-methylmalate dehydratase large subunit: leuC.
* 2-(7'-Methylthio)heptylmalic acid <=> 3-(7'-Methylthio)heptylmalic acid (R08645, EC 4.2.1.170). Catalysed by 3-isopropylmalate/(R)-2-methylmalate dehydratase large subunit: leuC.

The pathway described above: 2-Oxocarboxylic acid metabolism - Arthrobacter sp. TES
KEGG pathway artt01210
Class: Pathway map

Modules complete in this genome
* Valine/isoleucine biosynthesis, pyruvate => valine / 2-oxobutanoate => isoleucine (M00019)
* Ornithine biosynthesis, glutamate => ornithine (M00028)
* Citrate cycle, first carbon oxidation, oxaloacetate => 2-oxoglutarate (M00010)
* Citrate cycle, second carbon oxidation, 2-oxoglutarate => oxaloacetate (M00011)
* Leucine biosynthesis, 2-oxoisovalerate => 2-oxoisocaproate (M00432)
* Pyruvate oxidation, pyruvate => acetyl-CoA (M00307)
